blankName (saracardoso/Metabolic_Models): Fatty acid oxidation (part 2 of 3)
Organism: Homo sapiens
455 reactions and 65 genes.

reaction | equation | compartment | EC | gene rule | PMID
Fatty Acid Beta Oxidation (C14->C14Oh), Mitochondrial | FAD + H2O + myristoyl-CoA → (S)-3-hydroxytetradecanoyl-CoA + FADH2 | mitochondria | - | ACADVL and HADHA | 11427448
Transport of (S)-3-Hydroxytetradecanoyl Coenzyme A from Mitochondria into the Cytosol | (S)-3-hydroxytetradecanoyl-CoA [mitochondria] ⇌ (S)-3-hydroxytetradecanoyl-CoA [cytosol] | several | - | DBI | 20511713, 11859412, 16908521, 8001684
Fatty Acid Beta Oxidation (C16->C16Oh), Mitochondrial | FAD + H2O + palmitoyl-CoA → FADH2 + 3-Hydroxyhexadecanoyl Coenzyme A | mitochondria | - | ACADVL and HADHA | 9510849, 10657369
Transport of 3-Hydroxyhexadecanoylcoa from Mitochondria into the Cytosol | 3-Hydroxyhexadecanoyl Coenzyme A [mitochondria] ⇌ 3-Hydroxyhexadecanoyl Coenzyme A [cytosol] | several | - | DBI | 20511713, 11859412, 16908521, 8001684
Fatty Acid Beta Oxidation (C18->C18Oh), Mitochondrial | FAD + H2O + stearoyl-CoA → FADH2 + (S)-3-Hydroxyoctadecanoyl Coenzyme A | mitochondria | - | ACADVL and HADHA | 11751554
Transport of (S)-3-Hydroxyoctadecanoyl Coenzyme A from Mitochondria into the Cytosol | (S)-3-Hydroxyoctadecanoyl Coenzyme A [mitochondria] ⇌ (S)-3-Hydroxyoctadecanoyl Coenzyme A [cytosol] | several | - | DBI | 20511713, 11859412, 16908521, 8001684
Beta Oxidation of Fatty Acid | CoA + dihomo-gamma-linolenoyl-CoA + FAD + H2O + NAD+ → acetyl-CoA + FADH2 + gamma-linolenoyl-CoA + H+ + NADH | mitochondria | 4.2.1.74 | ACADM or ACADS | -
Beta Oxidation of Fatty Acid | 5 CoA + gamma-linolenoyl-CoA + 5 H2O + 5 NAD+ + 2 O2 → 5 acetyl-CoA + 5 H+ + 2 H2O2 + 5 NADH + octanoyl-CoA | mitochondria | 4.2.1.74 | ACADM or ACADS | -
Fatty Acid Beta Oxidation (C18:3->C16:3), Mitochondrial | CoA + FAD + gamma-linolenoyl-CoA + H2O + NAD+ → acetyl-CoA + FADH2 + H+ + NADH + 4,7,10-Hexadecatrienoyl Coenzyme A | mitochondria | - | ACADVL and HADHA and HADHB | 20195903, 20490924, 17143551
Fatty Acid Beta Oxidation (C16:3->C16:4), Mitochondrial | FAD + 4,7,10-Hexadecatrienoyl Coenzyme A → FADH2 + 2,4,7,10-Hexadecatetraenoyl Coenzyme A | mitochondria | - | ACADVL | 17374501
Fatty Acid Beta Oxidation (C16:4->C16:3), Mitochondrial | H+ + NADPH + 2,4,7,10-Hexadecatetraenoyl Coenzyme A → NADP+ + 3,7,10-Hexadecatrienoyl Coenzyme A | mitochondria | - | DECR1 | 7818482
Isomerization (C16:3), Mitochondrial | 3,7,10-Hexadecatrienoyl Coenzyme A → 2,7,10-Hexadecatrienoyl Coenzyme A | mitochondria | - | ECI1 | 15351645
Fatty Acid Beta Oxidation (C16:3->C14:2), Mitochondrial | CoA + H2O + NAD+ + 2,7,10-Hexadecatrienoyl Coenzyme A → acetyl-CoA + H+ + NADH + 5,8-Tetradecadienoyl Coenzyme A | mitochondria | - | HADHA and HADHB | 20195903, 20490924, 17143551
Fatty Acid Beta Oxidation (C14:2->C12:2), Mitochondrial | CoA + FAD + H2O + NAD+ + 5,8-Tetradecadienoyl Coenzyme A → acetyl-CoA + FADH2 + H+ + NADH + 3,6-Dodecadienoyl Coenzyme A | mitochondria | - | ACADVL and HADHA and HADHB | 20195903, 20490924, 17143551
Isomerization (C12:2), Mitochondrial | 3,6-Dodecadienoyl Coenzyme A → 2,6-Dodecadienoyl Coenzyme A | mitochondria | - | ECI1 | 15351645
Fatty Acid Beta Oxidation (C12:2->C10:1), Mitochondrial | CoA + H2O + NAD+ + 2,6-Dodecadienoyl Coenzyme A → 4-cis-decenoyl-CoA + acetyl-CoA + H+ + NADH | mitochondria | - | ECHS1 and HADH and ACAA2 | 20195903, 20490924, 17143551
Acyl Coenzyme A Oxidase | 4-cis-decenoyl-CoA + O2 → 2-trans-4-cis-decadienoyl-CoA + H2O2 | mitochondria | 1.3.3.6 | ACOX1 | 11356164, 7775433
Reduction (C10:2->C10:1), Mitochondrial | 2-trans-4-cis-decadienoyl-CoA + H+ + NADPH → NADP+ + trans-3-decenoyl-CoA | mitochondria | - | DECR1 | 7818482
Beta Oxidation Fatty Acid | (8Z,11Z,14Z,17Z)-eicosatetraenoyl-CoA + CoA + FAD + H2O + NAD+ → (6Z,9Z,12Z,15Z)-octadecatetraenoyl-CoA + acetyl-CoA + FADH2 + H+ + NADH | mitochondria | 4.2.1.74 | ACADM or ACADS | -
Beta Oxidation of Fatty Acid | (6Z,9Z,12Z,15Z)-octadecatetraenoyl-CoA + 5 CoA + FAD + 5 H2O + 5 NAD+ → 5 acetyl-CoA + FADH2 + 5 H+ + 5 NADH + octanoyl-CoA | mitochondria | 4.2.1.74 | ACADM or ACADS | -
Fatty Acid Beta Oxidation (C18:4->C16:4), Mitochondrial | (6Z,9Z,12Z,15Z)-octadecatetraenoyl-CoA + CoA + FAD + H2O + NAD+ → acetyl-CoA + FADH2 + H+ + NADH + 4,7,10,13-Hexadecatetraenoyl Coenzyme A | mitochondria | - | ACADVL and HADHA and HADHB | 20195903, 20490924, 17143551
Fatty Acid Beta Oxidation (C16:4->C16:5), Mitochondrial | FAD + 4,7,10,13-Hexadecatetraenoyl Coenzyme A → FADH2 + 2,4,7,10,13-Hexadecapentaenoyl Coenzyme A | mitochondria | - | ACADVL | 17374501
Fatty Acid Beta Oxidation (C16:5->C16:4), Mitochondrial | H+ + NADPH + 2,4,7,10,13-Hexadecapentaenoyl Coenzyme A → NADP+ + 3,7,10,13-Hexadecatetraenoyl Coenzyme A | mitochondria | - | DECR1 | 7818482
Isomerization (C16:4), Mitochondrial | 3,7,10,13-Hexadecatetraenoyl Coenzyme A → 2,7,10,13-Hexadecatetraenoyl Coenzyme A | mitochondria | - | ECI1 | 15351645
Fatty Acid Beta Oxidation (C16:4->C14:3), Mitochondrial | CoA + H2O + NAD+ + 2,7,10,13-Hexadecatetraenoyl Coenzyme A → acetyl-CoA + H+ + NADH + 5,8,11-Tetradecatrienoyl Coenzyme A | mitochondria | - | HADHA and HADHB | 20195903, 20490924, 17143551
Beta Oxidation of Long Chain Fatty Acid | (7Z,10Z,13Z,16Z)-docosatetraenoyl-CoA + CoA + FAD + H2O + NAD+ → acetyl-CoA + arachidonyl-CoA + FADH2 + H+ + NADH | mitochondria | 4.2.1.74 | ACADM or ACADS | -
Beta Oxidation of Long Chain Fatty Acid | arachidonyl-CoA + 9 CoA + 5 FAD + 9 H2O + 9 NAD+ → 10 acetyl-CoA + 5 FADH2 + 9 H+ + 9 NADH | mitochondria | 1.3.99.3 | ACADM or ACADS | 2565344, 3035565
Beta Oxidation of Long Chain Fatty Acid | (4Z,7Z,10Z,13Z,16Z)-docosapentaenoyl-CoA + CoA + H2O + NAD+ + O2 → (5Z,8Z,11Z,14Z,17Z)-eicosapentaenoyl-CoA + acetyl-CoA + H+ + H2O2 + NADH | mitochondria | 4.2.1.74 | ACADM or ACADS | -
Beta Oxidation of Fatty Acid | (5Z,8Z,11Z,14Z,17Z)-eicosapentaenoyl-CoA + CoA + H2O + NAD+ → (6Z,9Z,12Z,15Z)-octadecatetraenoyl-CoA + acetyl-CoA + H+ + NADH | mitochondria | 4.2.1.74 | ACADM or ACADS | -
Beta Oxidation of Long Chain Fatty Acid | (4Z,7Z,10Z,13Z,16Z,19Z)-docosahexaenoyl-CoA + CoA + H2O + NAD+ → (5Z,8Z,11Z,14Z,17Z)-eicosapentaenoyl-CoA + acetyl-CoA + H+ + NADH | mitochondria | 4.2.1.74 | ACADM or ACADS | 2565344, 3035565
Beta Oxidation of Long Chain Fatty Acid | (15Z)-tetracosenoyl-CoA + 3 CoA + 3 H2O + 3 NAD+ + 3 O2 → 3 acetyl-CoA + 3 H+ + 3 H2O2 + 3 NADH + oleoyl-CoA | peroxisome | 4.2.1.74 | (ACAA1 and HSD17B4 and ACOX1) or (ACAA1 and EHHADH and ACOX1) | -
Acetyl Coenzyme A C-Acyltransferase | 3-oxo-all-cis-6,9,12,15,18-tetracosapentaenoyl-CoA + CoA + 2 H+ ⇌ acetyl-CoA + (7Z,10Z,13Z,16Z)-docosatetraenoyl-CoA | peroxisome | 2.3.1.16 | ACAA1 | 11734209
Beta Oxidation of Long Chain Fatty Acid | CoA + H2O + NAD+ + O2 + (7Z,10Z,13Z,16Z)-docosatetraenoyl-CoA → acetyl-CoA + arachidonyl-CoA + H+ + H2O2 + NADH | peroxisome | 4.2.1.74 | (ACAA1 and HSD17B4 and ACOX1) or (ACAA1 and EHHADH and ACOX1) | -
Palmitoyl Coenzyme A:L-Carnitine O-Palmitoyltransferase | arachidonyl-CoA + L-carnitine → CoA + arachidonyl-carnitine | peroxisome | 2.3.1.21 | CPT1A and CPT2 | 1735445, 1988962, 2355017, 6361812, 7892212 Closed in the default model.
Beta Oxidation of Long Chain Fatty Acid | (9Z,12Z,15Z,18Z)-tetracosatetraenoyl-CoA + CoA + H2O + NAD+ + O2 → acetyl-CoA + H+ + H2O2 + NADH + (7Z,10Z,13Z,16Z)-docosatetraenoyl-CoA | peroxisome | 4.2.1.74 | (ACAA1 and HSD17B4 and ACOX1) or (ACAA1 and EHHADH and ACOX1) | -
Beta Oxidation of Long Chain Fatty Acid | (9Z,12Z,15Z,18Z,21Z)-tetracosapentaenoyl-CoA + CoA + H2O + NAD+ + O2 → acetyl-CoA + H+ + H2O2 + NADH + (7Z,10Z,13Z,16Z,19Z)-docosapentaenoyl-CoA | peroxisome | 4.2.1.74 | (ACAA1 and HSD17B4 and ACOX1) or (ACAA1 and EHHADH and ACOX1) | -
Beta Oxidation of Long Chain Fatty Acid | (6Z,9Z,12Z,15Z,18Z)-tetracosapentaenoyl-CoA + CoA + H2O + NAD+ + O2 → (4Z,7Z,10Z,13Z,16Z)-docosapentaenoyl-CoA + acetyl-CoA + H+ + H2O2 + NADH | peroxisome | 4.2.1.74 | (ACAA1 and HSD17B4 and ACOX1) or (ACAA1 and EHHADH and ACOX1) | -
Beta Oxidation of Long Chain Fatty Acid | (4Z,7Z,10Z,13Z,16Z)-docosapentaenoyl-CoA + CoA + H2O + NAD+ + O2 → acetyl-CoA + H+ + H2O2 + NADH + (5Z,8Z,11Z,14Z,17Z)-eicosapentaenoyl-CoA | peroxisome | 4.2.1.74 | (ACAA1 and HSD17B4 and ACOX1) or (ACAA1 and EHHADH and ACOX1) | -
Beta Oxidation of Long Chain Fatty Acid | CoA + H2O + NAD+ + (5Z,8Z,11Z,14Z,17Z)-eicosapentaenoyl-CoA → acetyl-CoA + H+ + NADH + (6Z,9Z,12Z,15Z)-octadecatetraenoyl-CoA | peroxisome | 4.2.1.74 | (ACAA1 and EHHADH and ACOX1) or (ACAA1 and HSD17B4 and ACOX1) | -
Beta Oxidation of Long Chain Fatty Acid | 5 CoA + 5 H2O + 5 NAD+ + O2 + (6Z,9Z,12Z,15Z)-octadecatetraenoyl-CoA → 5 acetyl-CoA + 5 H+ + H2O2 + 5 NADH + octanoyl-CoA | peroxisome | 4.2.1.74 | (ACAA1 and HSD17B4 and ACOX1) or (ACAA1 and EHHADH and ACOX1) | -
Fatty Acid Beta Oxidation (C8->C6), Peroxisomal | CoA + H2O + NAD+ + O2 + octanoyl-CoA → acetyl-CoA + H+ + H2O2 + hexanoyl-CoA + NADH | peroxisome | - | ACAA1 and EHHADH and HSD17B4 and ACOX1 | 11411544 Closed in the default model.
Fatty Acid Beta Oxidation (C6->C4), Peroxisomal | CoA + H2O + hexanoyl-CoA + NAD+ + O2 → acetyl-CoA + butyryl-CoA + H+ + H2O2 + NADH | peroxisome | - | ACAA1 and EHHADH and HSD17B4 and ACOX1 | 11356164 Closed in the default model.
Acylcoa Hydrolase, Peroxisome | H2O + hexanoyl-CoA → CoA + H+ + Hexanoate (N-C6:0) | peroxisome | - | - | - Closed in the default model.
Fatty Acid Beta Oxidation (C18:4->C16:4), Peroxisomal | CoA + H2O + NAD+ + O2 + (6Z,9Z,12Z,15Z)-octadecatetraenoyl-CoA → acetyl-CoA + H+ + H2O2 + NADH + 4,7,10,13-Hexadecatetraenoyl Coenzyme A | peroxisome | - | ACAA1 and EHHADH and HSD17B4 and ACOX1 | 20558530
Fatty Acid Beta Oxidation (C16:4->C16:5), Peroxisomal | O2 + 4,7,10,13-Hexadecatetraenoyl Coenzyme A → H2O2 + 2,4,7,10,13-Hexadecapentaenoyl Coenzyme A | peroxisome | - | ACOX1 | 18536048, 17458872
Fatty Acid Beta Oxidation (C16:5->C16:4), Peroxisomal | H+ + NADPH + 2,4,7,10,13-Hexadecapentaenoyl Coenzyme A → NADP+ + 3,7,10,13-Hexadecatetraenoyl Coenzyme A | peroxisome | - | DECR2 | 11514237
Isomerization (C16:4), Peroxisomal | 3,7,10,13-Hexadecatetraenoyl Coenzyme A → 2,7,10,13-Hexadecatetraenoyl Coenzyme A | peroxisome | - | EHHADH or ECI2 | 1495956, 2303409, 10419495, 3582650
Fatty Acid Beta Oxidation (C16:4->C14:3), Peroxisomal | CoA + H2O + NAD+ + 2,7,10,13-Hexadecatetraenoyl Coenzyme A → acetyl-CoA + H+ + NADH + 5,8,11-Tetradecatrienoyl Coenzyme A | peroxisome | - | ACAA1 and EHHADH and HSD17B4 | 7876265, 20558530
Fatty Acid Beta Oxidation (C14:3->C12:3), Peroxisomal | CoA + H2O + NAD+ + O2 + 5,8,11-Tetradecatrienoyl Coenzyme A → acetyl-CoA + H+ + H2O2 + NADH + 3,6,9-Dodecatrienoyl Coenzyme A | peroxisome | - | ACAA1 and EHHADH and HSD17B4 and ACOX1 | 20558530
Isomerization (C12:3), Peroxisomal | 3,6,9-Dodecatrienoyl Coenzyme A → 2,6,9-Dodecatrienoyl Coenzyme A | peroxisome | - | EHHADH or ECI2 | 1495956, 2303409, 10419495, 3582650
Fatty Acid Beta Oxidation (C12:3->C10:2), Peroxisomal | CoA + H2O + NAD+ + 2,6,9-Dodecatrienoyl Coenzyme A → acetyl-CoA + H+ + NADH + 4,7-Decadienoyl Coenzyme A | peroxisome | - | ACAA1 and EHHADH and HSD17B4 | 20558530, 20064629
Fatty Acid Beta Oxidation (C10:2->C10:3), Peroxisomal | O2 + 4,7-Decadienoyl Coenzyme A → H2O2 + 2,4,7-Decatrienoyl Coenzyme A | peroxisome | - | ACOX1 | 18536048, 17458872
Fatty Acid Beta Oxidation (C10:3->C10:2), Peroxisomal | H+ + NADPH + 2,4,7-Decatrienoyl Coenzyme A → NADP+ + 3,7-Decadienoyl Coenzyme A | peroxisome | - | DECR2 | 11514237
Isomerization (C10:2), Peroxisomal | 3,7-Decadienoyl Coenzyme A → 2,7-Decadienoyl Coenzyme A | peroxisome | - | EHHADH or ECI2 | 1495956, 2303409, 10419495, 3582650
Fatty Acid Beta Oxidation (C10:2->C8:1), Peroxisomal | CoA + H2O + NAD+ + 2,7-Decadienoyl Coenzyme A → acetyl-CoA + H+ + NADH + 5-Octenoyl Coenzyme A | peroxisome | - | ACAA1 and EHHADH and HSD17B4 | 20558530
Fatty Acid Beta Oxidation (C8:1->C6:1), Peroxisomal | CoA + H2O + NAD+ + O2 + 5-Octenoyl Coenzyme A → acetyl-CoA + H+ + H2O2 + NADH + 3-Hexenoyl Coenzyme A | peroxisome | - | ACAA1 and EHHADH and HSD17B4 and ACOX1 | 20558530
Isomerization (C6:1), Peroxisomal | 3-Hexenoyl Coenzyme A → (2E)-hexenoyl-CoA | peroxisome | - | EHHADH or ECI2 | 1495956, 2303409, 10419495, 3582650
Fatty Acid Beta Oxidation (C6:1->C4:0), Peroxisomal | (2E)-hexenoyl-CoA + CoA + H2O + NAD+ → acetyl-CoA + butyryl-CoA + H+ + NADH | peroxisome | - | ACAA1 and EHHADH and HSD17B4 | 20064629
Fatty Acid Beta Oxidation (C22:5->C22:6), Peroxisomal | (4Z,7Z,10Z,13Z,16Z)-docosapentaenoyl-CoA + O2 → H2O2 + 2,4,7,10,13,16-Docosahexenoyl Coenzyme A | peroxisome | - | ACOX1 | 18536048, 17458872
Fatty Acid Beta Oxidation (C22:6->C22:5), Peroxisomal | H+ + NADPH + 2,4,7,10,13,16-Docosahexenoyl Coenzyme A → NADP+ + 3,7,10,13,16-Docosapentenoyl Coenzyme A | peroxisome | - | DECR2 | 11514237
Isomerization (C22:5), Peroxisomal | 3,7,10,13,16-Docosapentenoyl Coenzyme A → 2,7,10,13,16-Docosapentenoyl Coenzyme A | peroxisome | - | EHHADH or ECI2 | 1495956, 2303409, 10419495, 3582650
Fatty Acid Beta Oxidation (C22:5->C20:4), Peroxisomal | CoA + H2O + NAD+ + 2,7,10,13,16-Docosapentenoyl Coenzyme A → acetyl-CoA + H+ + NADH + 5,8,11,14-Eicosatetraenoyl Coenzyme A | peroxisome | - | ACAA1 and EHHADH and HSD17B4 | 20064629
Fatty Acid Beta Oxidation (C20:4->C20:5), Peroxisomal | O2 + 5,8,11,14-Eicosatetraenoyl Coenzyme A → H2O2 + 2,5,8,11,14-Eicosapentaenoyl Coenzyme A | peroxisome | - | ACOX1 | 18536048, 17458872
Fatty Acid Beta Oxidation (C20:5->C18:4), Peroxisomal | CoA + H2O + NAD+ + 2,5,8,11,14-Eicosapentaenoyl Coenzyme A → acetyl-CoA + H+ + NADH + 3,6,9,12-Octadecatetraenoyl Coenzyme A | peroxisome | - | ACAA1 and EHHADH and HSD17B4 | 20064629
Isomerization (C18:4), Peroxisomal | 3,6,9,12-Octadecatetraenoyl Coenzyme A → 2,6,9,12-Octadecatetraenoyl Coenzyme A | peroxisome | - | EHHADH or ECI2 | 1495956, 2303409, 10419495, 3582650
Fatty Acid Beta Oxidation (C18:4->C16:3), Peroxisomal | CoA + H2O + NAD+ + 2,6,9,12-Octadecatetraenoyl Coenzyme A → acetyl-CoA + H+ + NADH + 4,7,10-Hexadecatrienoyl Coenzyme A | peroxisome | - | ACAA1 and EHHADH and HSD17B4 | 20064629
Fatty Acid Beta Oxidation (C16:3->C16:4), Peroxisomal | O2 + 4,7,10-Hexadecatrienoyl Coenzyme A → H2O2 + 2,4,7,10-Hexadecatetraenoyl Coenzyme A | peroxisome | - | ACOX1 | 18536048, 17458872
Fatty Acid Beta Oxidation (C16:4->C16:3), Peroxisomal | H+ + NADPH + 2,4,7,10-Hexadecatetraenoyl Coenzyme A → NADP+ + 3,7,10-Hexadecatrienoyl Coenzyme A | peroxisome | - | DECR2 | 11514237
Isomerization (C16:3), Peroxisomal | 3,7,10-Hexadecatrienoyl Coenzyme A → 2,7,10-Hexadecatrienoyl Coenzyme A | peroxisome | - | EHHADH or ECI2 | 1495956, 2303409, 10419495, 3582650
Fatty Acid Beta Oxidation (C16:3->C14:2), Peroxisomal | CoA + H2O + NAD+ + 2,7,10-Hexadecatrienoyl Coenzyme A → acetyl-CoA + H+ + NADH + 5,8-Tetradecadienoyl Coenzyme A | peroxisome | - | ACAA1 and EHHADH and HSD17B4 | 20558530
Fatty Acid Beta Oxidation (C14:2->C12:2), Peroxisomal | CoA + H2O + NAD+ + O2 + 5,8-Tetradecadienoyl Coenzyme A → acetyl-CoA + H+ + H2O2 + NADH + 3,6-Dodecadienoyl Coenzyme A | peroxisome | - | ACAA1 and EHHADH and HSD17B4 and ACOX1 | 20558530
Isomerization (C12:2), Peroxisomal | 3,6-Dodecadienoyl Coenzyme A → 2,6-Dodecadienoyl Coenzyme A | peroxisome | - | EHHADH or ECI2 | 1495956, 2303409, 10419495, 3582650
Fatty Acid Beta Oxidation (C12:2->C10:1), Peroxisomal | CoA + H2O + NAD+ + 2,6-Dodecadienoyl Coenzyme A → 4-cis-decenoyl-CoA + acetyl-CoA + H+ + NADH | peroxisome | - | ACAA1 and EHHADH and HSD17B4 | 20558530
RE1519X | 4-cis-decenoyl-CoA + FAD → 2-trans-4-cis-decadienoyl-CoA + FADH2 | peroxisome | 1.3.99.13 | ACOX3 or ACOX1 | 10407780, 11356167, 8973539
Fatty Acid Beta Oxidation (C10:2->C10:1), Peroxisomal | 2-trans-4-cis-decadienoyl-CoA + H+ + NADPH → NADP+ + trans-3-decenoyl-CoA | peroxisome | - | DECR2 | 11514237 Closed in the default model.
Fatty Acid Beta Oxidation (C10:1->C10:2), Peroxisomal | 4-cis-decenoyl-CoA + O2 → 2-trans-4-cis-decadienoyl-CoA + H2O2 | peroxisome | - | ACOX1 | 18536048, 17458872
Beta Oxidation of Long Chain Fatty Acid | (6Z,9Z,12Z,15Z,18Z,21Z)-tetracosahexaenoyl-CoA + CoA + H2O + NAD+ + O2 → (4Z,7Z,10Z,13Z,16Z,19Z)-docosahexaenoyl-CoA + acetyl-CoA + H+ + H2O2 + NADH | peroxisome | 4.2.1.74 | (ACAA1 and HSD17B4 and ACOX1) or (ACAA1 and EHHADH and ACOX1) | -
Beta Oxidation of Long Chain Fatty Acid | (4Z,7Z,10Z,13Z,16Z,19Z)-docosahexaenoyl-CoA + CoA + H2O + NAD+ → acetyl-CoA + H+ + NADH + (5Z,8Z,11Z,14Z,17Z)-eicosapentaenoyl-CoA | peroxisome | 4.2.1.74 | (ACAA1 and HSD17B4 and ACOX1) or (ACAA1 and EHHADH and ACOX1) | -
Beta Oxidation of Long Chain Fatty Acid | CoA + H2O + hexacosanoyl-CoA + NAD+ + O2 → acetyl-CoA + H+ + H2O2 + NADH + tetracosanoyl-CoA | peroxisome | 4.2.1.74 | (ACAA1 and HSD17B4 and ACOX1) or (ACAA1 and EHHADH and ACOX1) | -
Beta Oxidation of Long Chain Fatty Acid | 2 CoA + 2 H2O + 2 NAD+ + 2 O2 + tetracosanoyl-CoA → 2 acetyl-CoA + eicosanoyl-CoA + 2 H+ + 2 H2O2 + 2 NADH | peroxisome | 4.2.1.74 | (ACAA1 and HSD17B4 and ACOX1) or (ACAA1 and EHHADH and ACOX1) | -
Beta Oxidation of Long Chain Fatty Acid | CoA + eicosanoyl-CoA + H2O + NAD+ + O2 → acetyl-CoA + H+ + H2O2 + NADH + stearoyl-CoA | peroxisome | 4.2.1.74 | (ACAA1 and HSD17B4 and ACOX1) or (ACAA1 and EHHADH and ACOX1) | -
Beta Oxidation of Long Chain Fatty Acid | CoA + H2O + NAD+ + O2 + stearoyl-CoA → acetyl-CoA + H+ + H2O2 + NADH + palmitoyl-CoA | peroxisome | 2.3.1.16 | (ACAA1 and HSD17B4 and ACOX1) or (ACAA1 and EHHADH and ACOX1) | -
Beta Oxidation of Long Chain Fatty Acid | 4 CoA + 4 H2O + 4 NAD+ + 4 O2 + palmitoyl-CoA → 4 acetyl-CoA + 4 H+ + 4 H2O2 + 4 NADH + octanoyl-CoA | peroxisome | 4.2.1.74 | (ACAA1 and HSD17B4 and ACOX1) or (ACAA1 and EHHADH and ACOX1) | -
Palmitoyl Coenzyme A:L-Carnitine O-Palmitoyltransferase | L-carnitine + palmitoyl-CoA → CoA + L-palmitoylcarnitine | peroxisome | 2.3.1.21 | CPT1A and CPT2 | 1735445, 1988962, 2355017, 6361812, 7892212 Closed in the default model.
Fatty Acid Beta Oxidation (C16->C14), Peroxisomal | CoA + H2O + NAD+ + O2 + palmitoyl-CoA → acetyl-CoA + H+ + H2O2 + myristoyl-CoA + NADH | peroxisome | - | ACAA1 and EHHADH and HSD17B4 and ACOX1 | 11411544, 7876265 Closed in the default model.
Fatty Acid Beta Oxidation (C14->C12), Peroxisomal | CoA + H2O + myristoyl-CoA + NAD+ + O2 → acetyl-CoA + H+ + H2O2 + lauroyl-CoA + NADH | peroxisome | - | ACAA1 and EHHADH and HSD17B4 and ACOX1 | 11411544 Closed in the default model.
Fatty Acid Beta Oxidation (C12->C10), Peroxisomal | CoA + H2O + lauroyl-CoA + NAD+ + O2 → acetyl-CoA + decanoyl-CoA + H+ + H2O2 + NADH | peroxisome | - | ACAA1 and EHHADH and HSD17B4 and ACOX1 | 11411544 Closed in the default model.
Fatty Acid Beta Oxidation (C10->C8), Peroxisomal | CoA + decanoyl-CoA + H2O + NAD+ + O2 → acetyl-CoA + H+ + H2O2 + NADH + octanoyl-CoA | peroxisome | - | ACAA1 and EHHADH and HSD17B4 and ACOX1 | 11411544 Closed in the default model.
Fatty Acid Beta Oxidation (C24->C22), Peroxisomal | CoA + H2O + NAD+ + O2 + tetracosanoyl-CoA → acetyl-CoA + docosanoyl-CoA + H+ + H2O2 + NADH | peroxisome | - | ACAA1 and EHHADH and HSD17B4 and ACOX1 | 2117919 Closed in the default model.
Fatty Acid Beta Oxidation (C22->C20), Peroxisomal | CoA + docosanoyl-CoA + H2O + NAD+ + O2 → acetyl-CoA + eicosanoyl-CoA + H+ + H2O2 + NADH | peroxisome | - | ACAA1 and EHHADH and HSD17B4 and ACOX1 | 11124748
Heptadecanoate Transport into the Mitochondria | heptadecanoylcarnitine [cytosol] ⇌ heptadecanoylcarnitine [mitochondria] | several | 1.1.1.88 | SLC25A20 | 14598172
Lecithin-Cholesterol Acyltransferase | cholesterol + PC-LD pool → cholesterol-ester pool + 2-lysolecithin pool | extracellular | 2.3.1.43 | LCAT | 11435418, 11966470
Transport into the Mitochondria (Carnitine) | (6Z,9Z)-octadecadienoylcarnitine [cytosol] ⇌ (6Z,9Z)-octadecadienoylcarnitine [mitochondria] | several | 4.4.1.5 | SLC25A20 | -
Transport into the Mitochondria (Carnitine) | linoleic-carnitine [cytosol] ⇌ linoleic-carnitine [mitochondria] | several | - | SLC25A20 | -
Transport into the Mitochondria (Carnitine) | gamma-linolenoylcarnitine [cytosol] ⇌ gamma-linolenoylcarnitine [mitochondria] | several | - | SLC25A20 | -
Transport into the Cytosol from Peroxisome (Carnitine) | O-propanoylcarnitine [peroxisome] → O-propanoylcarnitine [cytosol] | several | - | - | 7654220 Closed in the default model.
Transport into the Mitochondria from Cytosol (Carnitine) | O-propanoylcarnitine [cytosol] ⇌ O-propanoylcarnitine [mitochondria] | several | - | SLC25A20 | 7654220
Pentadecanoate Transport into the Mitochondria | pentadecanoylcarnitine [cytosol] ⇌ pentadecanoylcarnitine [mitochondria] | several | 4.2.1.17 | SLC25A20 | 14598172
Transport into the Mitochondria (Carnitine) | (6Z,9Z,12Z,15Z)-octadecatetraenoylcarnitine [cytosol] ⇌ (6Z,9Z,12Z,15Z)-octadecatetraenoylcarnitine [mitochondria] | several | 2.4.99.7 | SLC25A20 | -
Transport into the Mitochondria (Carnitine) | (9Z,12Z,15Z,18Z,21Z)-tetracosapentaenoylcarnitine [cytosol] ⇌ (9Z,12Z,15Z,18Z,21Z)-tetracosapentaenoylcarnitine [mitochondria] | several | - | SLC25A20 | -
Transport into the Mitochondria (Carnitine) | (6Z,9Z,12Z,15Z,18Z)-tetracosapentaenoylcarnitine [cytosol] ⇌ (6Z,9Z,12Z,15Z,18Z)-tetracosapentaenoylcarnitine [mitochondria] | several | 3.6.1.15 | SLC25A20 | -
Transport into the Mitochondria (Carnitine) | (9Z,12Z,15Z,18Z)-tetracosatetraenoylcarnitine [cytosol] ⇌ (9Z,12Z,15Z,18Z)-tetracosatetraenoylcarnitine [mitochondria] | several | - | SLC25A20 | -
Transport into the Mitochondria (Carnitine) | (5Z,8Z,11Z,14Z,17Z)-eicosapentaenoylcarnitine [cytosol] ⇌ (5Z,8Z,11Z,14Z,17Z)-eicosapentaenoylcarnitine [mitochondria] | several | 1.11.1.7 | SLC25A20 | -
Transport into the Mitochondria (Carnitine) | tetradecenoylcarnitine(5) [cytosol] ⇌ tetradecenoylcarnitine(5) [mitochondria] | several | 2.7.1.28 | SLC25A20 | -
Palmitoyl Coenzyme A:L-Carnitine O-Palmitoyltransferase | L-carnitine + linoleoyl-CoA → CoA + linoleic-carnitine | peroxisome | 2.3.1.21 | CPT1A and CPT2 | 1735445, 1988962, 2355017, 6361812, 7892212 Closed in the default model.
Long-Chain-Fatty-Acid---Coa Ligase | ATP + CoA + palmitolate → AMP + PPi + (2E)-hexadecenoyl-CoA | endoplasmic reticulum | 6.2.1.3 | ACSL4 or ACSL3 or ACSBG2 or SLC27A2 or ACSL1 or ACSL6 or ACSL5 | 8584017 Closed in the default model.
Long-Chain-Fatty-Acid---Coa Ligase | ATP + CoA + palmitolate → AMP + PPi + (2E)-hexadecenoyl-CoA | cytosol | 6.2.1.3 | ACSL4 or ACSL3 or ACSBG2 or SLC27A2 or ACSL1 or ACSL6 or ACSL5 | 8584017 Closed in the default model.
Long-Chain-Fatty-Acid---Coa Ligase | ATP + CoA + 8 H+ + stearidonic acid → AMP + PPi + stearoyl-CoA | endoplasmic reticulum | 6.2.1.3 | ACSL4 or ACSL3 or ACSBG2 or SLC27A2 or ACSL1 or ACSL6 or ACSL5 | 8584017
Long-Chain-Fatty-Acid---Coa Ligase | ATP + CoA + linolenate → AMP + gamma-linolenoyl-CoA + PPi | endoplasmic reticulum | 6.2.1.3 | ACSL4 or ACSL3 or ACSBG2 or SLC27A2 or ACSL1 or ACSL6 or ACSL5 | 8584017 Closed in the default model.
Long-Chain-Acyl Coenzyme A Dehydrogenase | 3-oxooleoyl-CoA + CoA → acetyl-CoA + palmitoleoyl-CoA | mitochondria | 2.3.1.86 | (HADHB and ACAA2) or (ACAA1 and HADHB) | -
RE1516X | FAD + linoleoyl-CoA ⇌ FADH2 + trans,cis,cis-2,9,12-octadecatrienoyl-CoA | peroxisome | 1.3.99.13 | ACOX3 or ACOX1 | 10407780, 11356167, 8973539
RE1517X | cis,cis-palmito-7,10-dienoyl-CoA + FAD ⇌ FADH2 + trans,cis,cis-2,7,10-hexadecatrienoyl-CoA | peroxisome | 1.3.99.13 | ACOX3 or ACOX1 | 10407780, 11356167, 8973539
RE1518X | cis,cis-myristo-5,8-dienoyl-CoA + FAD ⇌ FADH2 + trans-2-cis,cis-5,8-tetradecatrienoyl-CoA | peroxisome | 1.3.99.13 | ACOX3 or ACOX1 | 10407780, 11356167, 8973539
Long-Chain-Fatty-Acid- Coenzyme A Ligase | ATP + CoA + palmitolate → AMP + palmitoleoyl-CoA + PPi | mitochondria | 6.2.1.3 | ACSL4 or ACSL3 or ACSL1 or ACSL6 or ACSL5 | 10479480, 9784915
RE2913X | FAD + palmitoleoyl-CoA ⇌ FADH2 + trans,cis-hexadeca-2,9-dienoyl-CoA | peroxisome | 1.3.99.3 | ACOX3 or ACOX1 | 1047780, 11135616, 8973539
RE2914X | (7Z)-tetradecenoyl-CoA + FAD ⇌ FADH2 + trans,cis-myristo-2,7-dienoyl-CoA | peroxisome | 1.3.99.3 | ACOX3 or ACOX1 | 1047780, 11135616, 8973539
Acyl Coenzyme A Oxidase | cis,cis-myristo-5,8-dienoyl-CoA + O2 → H2O2 + trans-2-cis,cis-5,8-tetradecatrienoyl-CoA | mitochondria | 1.3.3.6 | ACOX1 | 10407780, 7775433
Dodecenoyl Coenzyme A Isomerase | trans-2-cis,cis-5,8-tetradecatrienoyl-CoA ⇌ (3E,5Z,8Z)-Tetradecatrienoyl Coenzyme A | mitochondria | 5.3.3.8 | EHHADH or ECI1 or ECI2 | 10407780, 7775433
RE3000M | (3E,5Z,8Z)-Tetradecatrienoyl Coenzyme A ⇌ Trans-2-Cis,Cis-4,8-Tetradecatrienoyl Coenzyme A | mitochondria | 2.3.1.16 | ECH1 | 10407780, 7775433
2,4-Dienoyl Coenzyme A Reductase (NADPH) | H+ + NADPH + Trans-2-Cis,Cis-4,8-Tetradecatrienoyl Coenzyme A ⇌ NADP+ + Trans-3-Cis-8-Tetradecadienoyl Coenzyme A | mitochondria | 1.3.1.34 | DECR1 | 10407780, 7775433
Dodecenoyl Coenzyme A Isomerase | Trans-2-Cis-8-Tetradecadienoyl Coenzyme A ⇌ Trans-3-Cis-8-Tetradecadienoyl Coenzyme A | mitochondria | 5.3.3.8 | EHHADH or ECI1 or ECI2 | 10407780, 7775433
Enoyl Coenzyme A Hydratase | H2O + Trans-2-Cis-8-Tetradecadienoyl Coenzyme A ⇌ (3S)-3-Hydroxy-Cis-8-Tetradecenoyl Coenzyme A | mitochondria | 4.2.1.17 | HADHA or EHHADH or ECHS1 or HADHB | 10407780, 7775433
3-Hydroxyacyl Coenzyme A Dehydrogenase | NAD+ + (3S)-3-Hydroxy-Cis-8-Tetradecenoyl Coenzyme A ⇌ H+ + NADH + 3-Oxo-Cis-8-Tetradecenoyl Coenzyme A | mitochondria | 1.1.1.35 | HSD17B10 or EHHADH or HSD17B4 or HADH | 10407780, 7775433
Phytanate- Coenzyme A Ligase | ATP + CoA + phytanic acid ⇌ AMP + PPi + 3(S)-Phytanoyl Coenzyme A | peroxisome | 6.2.1.24 | SLC27A2 | 11356164
Phytanoyl Coenzyme A Dioxygenase | AKG + O2 + 3(S)-Phytanoyl Coenzyme A → CO2 + succinate + 3(S)-2-Hydroxyphytanoyl Coenzyme A | peroxisome | 1.14.11.18 | PHYH | 8954107
RE3072X | 3(S)-2-Hydroxyphytanoyl Coenzyme A ⇌ 2(S)-pristanal + formyl-CoA | peroxisome | 1.2.1.3 | HACL1 | 10468558
Long-Chain-Aldehyde Dehydrogenase | 2(S)-pristanal + H2O + NAD+ ⇌ 2 H+ + NADH + pristanic acid | peroxisome | 1.2.1.48 | - | 11356164, 9662422
Long-Chain-Fatty-Acid- Coenzyme A Ligase | ATP + CoA + pristanic acid → (2S)-pristanoyl-CoA + AMP + PPi | peroxisome | 6.2.1.3 | ACSL4 or ACSL3 or SLC27A2 or ACSL1 or ACSL6 or ACSL5 | 11060359, 11356164 Closed in the default model.
Fatty Acid Activation (C15), Peroxisomal | ATP + CoA + pristanic acid → AMP + PPi + Pristanoyl Coenzyme A | peroxisome | - | SLC27A2 | 11591435, 10198260
Peroxisomal Lumped Long Chain Fatty Acid Oxidation | 3 CoA + 3 H2O + 3 NAD+ + 2 O2 + Pristanoyl Coenzyme A → acetyl-CoA + 5 H+ + 2 H2O2 + 3 NADH + 2 propanoyl-CoA + 4,8-Dimethylnonanoyl Coenzyme A | peroxisome | 3.1.4.17 | ACAA1 and ACOX3 and EHHADH and HSD17B4 | 11591435, 12814641, 15599942, 1679347, 7487879, 8188243
Carnitine Dimethyl Nonanoyl Transferase, Revsible, Peroxisomal | L-carnitine + 4,8-Dimethylnonanoyl Coenzyme A ⇌ CoA + 4,8-dimethylnonanoylcarnitine | peroxisome | 2.3.1.7 | CROT or CRAT | 15464416, 7829107
Peroxisomal Acyl Coenzyme A Thioesterase | H2O + Pristanoyl Coenzyme A → CoA + H+ + pristanic acid | peroxisome | - | ACOT2 | 10944470
Fatty Acid Beta Oxidation (C15Br->C13Br), Peroxisomal | CoA + H2O + NAD+ + O2 + Pristanoyl Coenzyme A → 4,8,12-trimethyltridecanoyl-CoA + H+ + H2O2 + NADH + propanoyl-CoA | peroxisome | - | ACAA1 and ACOX3 and EHHADH and HSD17B4 | 11591435 Closed in the default model.
Fatty Acid Beta Oxidation (C13Br->C11Br), Peroxisomal | 4,8,12-trimethyltridecanoyl-CoA + CoA + H2O + NAD+ + O2 → acetyl-CoA + H+ + H2O2 + NADH + 2,6,10-Trimethyl Undecanoyl Coenzyme A | peroxisome | - | ACAA1 and ACOX3 and EHHADH and HSD17B4 | 11591435 Closed in the default model.
Fatty Acid Beta Oxidation (C11Br->C9Br), Peroxisomal | CoA + H2O + NAD+ + O2 + 2,6,10-Trimethyl Undecanoyl Coenzyme A → H+ + H2O2 + NADH + propanoyl-CoA + 4,8-Dimethylnonanoyl Coenzyme A | peroxisome | - | ACAA1 and ACOX3 and EHHADH and HSD17B4 | 11591435 Closed in the default model.
RE3110R | (6Z,9Z,12Z,15Z)-octadecatetraenoyl-CoA + H+ + malonyl-CoA → CO2 + CoA + 3-keto-eicosa-8,11,14,17-all-cis-tetraenoyl-CoA | endoplasmic reticulum | 3.3.2.9 | ELOVL5 or ELOVL1 or ELOVL6 or ELOVL2 | 10970790
RE3112R | H+ + NADPH + 3-keto-eicosa-8,11,14,17-all-cis-tetraenoyl-CoA ⇌ NADP+ + 3(S)-hydroxy-all-cis-8,11,14,17-eicosatetraenoyl-CoA | endoplasmic reticulum | 3.1.3.59 | ELOVL1 | 10970790
RE3113R | 3(S)-hydroxy-all-cis-8,11,14,17-eicosatetraenoyl-CoA ⇌ H2O + eicosa-(2E,8Z,11Z,14Z,17Z)-pentaenoyl-CoA | endoplasmic reticulum | - | ELOVL1 | 10970790
RE3106R | H+ + NADPH + eicosa-(2E,8Z,11Z,14Z,17Z)-pentaenoyl-CoA ⇌ (8Z,11Z,14Z,17Z)-eicosatetraenoyl-CoA + NADP+ | endoplasmic reticulum | - | ELOVL1 | 10970790
RE3170R | (8Z,11Z,14Z,17Z)-eicosatetraenoyl-CoA + H+ + malonyl-CoA → CO2 + CoA + 3-oxo-docosa-10,13,16,19-all-cis-tetraenoyl-CoA | endoplasmic reticulum | - | ELOVL5 or ELOVL1 or ELOVL6 or ELOVL2 | 10970790
RE3171R | H+ + NADPH + 3-oxo-docosa-10,13,16,19-all-cis-tetraenoyl-CoA ⇌ NADP+ + 3(S)-hydroxy-docosa-10,13,16,19-all-cis-tetraenoyl-CoA | endoplasmic reticulum | 6.2.1.3 | ELOVL1 | 10970790
RE3172R | 3(S)-hydroxy-docosa-10,13,16,19-all-cis-tetraenoyl-CoA ⇌ H2O + trans,cis,cis,cis,cis-2,10,13,16,19-docosapentaenoyl-CoA | endoplasmic reticulum | - | ELOVL1 | 10970790
RE3169R | H+ + NADPH + trans,cis,cis,cis,cis-2,10,13,16,19-docosapentaenoyl-CoA ⇌ 10,13,16,19-docosatetraenoyl-CoA + NADP+ | endoplasmic reticulum | 1.1.1.35 | ELOVL1 | 10970790
RE3174R | 10,13,16,19-docosatetraenoyl-CoA + H+ + malonyl-CoA → CO2 + CoA + 3-oxo-tetracosa-12,15,18,21-all-cis-tetraenoyl-CoA | endoplasmic reticulum | - | ELOVL5 or ELOVL1 or ELOVL6 or ELOVL2 | 10970790
RE3175R | H+ + NADPH + 3-oxo-tetracosa-12,15,18,21-all-cis-tetraenoyl-CoA ⇌ NADP+ + 3(S)-hydroxy-tetracosa-12,15,18,21-all-cis-tetraenoyl-CoA | endoplasmic reticulum | - | ELOVL1 | 10970790
RE3176R | 3(S)-hydroxy-tetracosa-12,15,18,21-all-cis-tetraenoyl-CoA ⇌ H2O + trans,cis,cis,cis,cis-2,12,15,18,21-tetracosapentaenoyl-CoA | endoplasmic reticulum | - | ELOVL1 | 10970790